One subsystem of AGORA2 Enterococcus faecalis Fly 2, a genome-scale metabolic model of Enterococcus faecalis Fly 2, version 2.01: 3 reactions and 2 genes.

reaction | equation | compartment | EC | gene rule | PMID
Phosphoglycolate Phosphatase | 2-phosphonatoglycolate(3-) + H2O => glycolate + phosphate | cytosol | 3.1.3.18 | WOC_RS14525 | -
tartronate semialdehyde reductase irreversible | 2-Hydroxy-3-oxopropanoate + H+ + NADH => D-glycerate + NAD+ | cytosol | - | WOC_RS14375 | -
tartronate semialdehyde reductase, NADP | 2-Hydroxy-3-oxopropanoate + H+ + NADPH <=> D-glycerate + NADP+ | cytosol | 1.1.1.60 | WOC_RS14375 | -

Genes: WOC_RS14525, WOC_RS14375

Subsystem: Glyoxylate and dicarboxylate metabolism